Cardiolipin Biosynthesis CL(20:5(5Z,8Z,11Z,14Z,17Z)/18:1(9Z)/16:1(9Z)/18:2(9Z,12Z)) (SMP0700146)

Organism: Rattus norvegicus
Category: Metabolite Pathway / Metabolic
Propagated by homology from SMP02410

Summary:
Cardiolipin (CL) is an important component of the inner mitochondrial membrane where it constitutes about 20% of the total lipid composition. It is essential for the optimal function of numerous enzymes that are involved in mitochondrial energy metabolism (Wikipedia). Cardiolipin biosynthesis occurs mainly in the mitochondria, but there also exists an alternative synthesis route for CDP-diacylglycerol that takes place in the endoplasmic reticulum. This second route may supplement this pathway. All membrane-localized enzymes are coloured dark green in the image. First, dihydroxyacetone phosphate (or glycerone phosphate) from glycolysis is used by the cytosolic enzyme glycerol-3-phosphate dehydrogenase [NAD(+)] to synthesize sn-glycerol 3-phosphate. Second, the mitochondrial outer membrane enzyme glycerol-3-phosphate acyltransferase esterifies an acyl-group to the sn-1 position of sn-glycerol 3-phosphate to form 1-acyl-sn-glycerol 3-phosphate (lysophosphatidic acid or LPA). Third, the enzyme 1-acyl-sn-glycerol-3-phosphate acyltransferase converts LPA into phosphatidic acid (PA or 1,2-diacyl-sn-glycerol 3-phosphate) by esterifying an acyl-group to the sn-2 position of the glycerol backbone. PA is then transferred to the inner mitochondrial membrane to continue cardiolipin synthesis. Fourth, magnesium-dependent phosphatidate cytidylyltransferase catalyzes the conversion of PA into CDP-diacylglycerol. Fifth, CDP-diacylglycerol--glycerol-3-phosphate 3-phosphatidyltransferase synthesizes phosphatidylglycerophosphate (PGP). Sixth, phosphatidylglycerophosphatase and protein-tyrosine phosphatase dephosphorylates PGP to form phosphatidylglycerol (PG). Last, cardiolipin synthase catalyzes the synthesis of cardiolipin by transferring a phosphatidyl group from a second CDP-diacylglycerol to PG. It requires a divalent metal cation cofactor.

References:
PMID 15057822, PMID 22673903, PMID 15489334, PMID 15632090